blankName (saracardoso/Metabolic_Models): Fructose and mannose metabolism
Organism: Homo sapiens
17 reactions and 27 genes.

1. MAR00454, EC 2.7.1.28
   ATP + glyceraldehyde → ADP + GAP + H+  (cytosol)
   Evidence: PMID 12125098 Closed in the default model.

2. MAR04315, EC 1.1.1.14
   D-glucitol + NAD+ → fructose + H+ + NADH  (cytosol)
   Genes: SORD Closed in the default model.

3. MAR04319, EC 2.7.1.1
   ATP + fructose → ADP + fructose-6-phosphate + H+  (cytosol)
   Genes: HKDC1 or HK1 or HK2 or HK3
   Evidence: PMID 16906315, 7061426, 7150652, 8717435 Closed in the default model.

4. MAR04297, EC 2.7.1.105
   ATP + fructose-6-phosphate → ADP + fructose-2,6-bisphosphate + H+  (cytosol)
   Genes: PFKFB4 or PFKFB2 or PFKFB1 or PFKFB3
   Evidence: PMID 7506254, 7688733 Closed in the default model.

5. MAR04706, EC 3.1.3.46, 3.1.3.11
   fructose-2,6-bisphosphate + H2O → fructose-6-phosphate + Pi  (cytosol)
   Genes: TIGAR or DLX4 or PFKFB4 or PFKFB2 or PFKFB1 or PFKFB3
   Evidence: PMID 11245921, 12379646, 15170386, 15581487, 16316985, 2837207 Closed in the default model.

6. MAR04383, EC 5.3.1.8
   fructose-6-phosphate ⇌ mannose-6-phosphate  (cytosol)
   Genes: MPI
   Evidence: PMID 10571009, 12231825, 15033941, 2085314, 7702210, 8381960

7. MAR04385, EC 5.4.2.8
   mannose-6-phosphate → mannose-1-phosphate  (cytosol)
   Genes: POLR3H or PMM1 or PMM2
   Evidence: PMID 10593562, 12889654, 15361947

8. MAR04386, EC 2.7.7.22, 2.7.7.13
   GDP + H+ + mannose-1-phosphate → GDP-mannose + Pi  (cytosol)
   Genes: GMPPA or RNF123 or GMPPB or AMIGO3
   Evidence: PMID 13876695

9. MAR04399, EC 4.2.1.47
   GDP-mannose → GDP-4-dehydro-6-deoxy-D-mannose + H2O  (cytosol)
   Genes: GMDS
   Evidence: PMID 9893952

10. MAR04400, EC 1.1.1.271
   GDP-4-dehydro-6-deoxy-D-mannose + H+ + NADH → GDP-L-fucose + NAD+  (cytosol)
   Genes: GFUS
   Evidence: PMID 10410995, 2428310, 9603974

11. MAR04401, EC 2.7.7.30
   GDP-L-fucose + PPi ⇌ GTP + H+ + L-fucose-1-phosphate  (cytosol)
   Genes: TNNI3K or FPGT or FPGT-TNNI3K
   Evidence: PMID 5646162, 6251080

12. MAR04402, EC 2.7.1.52
   6-deoxy-L-galactose + ATP ⇌ ADP + H+ + L-fucose-1-phosphate  (cytosol)
   Genes: FCSK
   Evidence: PMID 12056818, 12413479

13. MAR08768, EC 1.1.1.271
   GDP-4-dehydro-6-deoxy-D-mannose + H+ + NADPH → GDP-L-fucose + NADP+  (cytosol)
   Genes: GFUS Closed in the default model.

14. MAR04387, EC 2.7.7.13
   GTP + H+ + mannose-1-phosphate → GDP-mannose + PPi  (cytosol)
   Genes: GMPPA or GMPPB or AMIGO3
   Evidence: PMID 10025667, 8549746, 9451026 Closed in the default model.

15. MAR04316, EC 1.1.1.21
   D-glucitol + NADP+ ⇌ glucose + H+ + NADPH  (cytosol)
   Genes: AKR1B1 or AKR1B10

16. Aldehyde Reductase (MAR02779), EC 1.1.1.21
   D-glucitol + NAD+ ⇌ glucose + H+ + NADH  (cytosol)
   Evidence: PMID 9537432

17. MAR04490, EC 2.7.1.1
   ATP + mannose → ADP + H+ + mannose-6-phosphate  (cytosol)
   Genes: HKDC1 or HK1 or HK2 or HK3
   Evidence: PMID 16906315, 7061426, 7150652, 8717435 Closed in the default model.